One subsystem of MYb416 (Mvgnu/glyclact), a genome-scale metabolic model of an organism or community that the file does not name: 6 reactions and 13 genes.
The model file names no subsystems; reactions are grouped by the subsystem or pathway that their identifiers have in BiGG, VMH, KEGG or MetaCyc, so a group may be only a fragment of its pathway.

- Dihydroxyacetone phosphate -> Methylglyoxal + Phosphate in the cytosol. Methylglyoxal synthase (EC 4.2.3.3), encoded by DNICLGPH_00105 or DNICLGPH_02486 (can also be spontaneous). Rhea 17937, 17938; KEGG R01016; MetaNetX MNXR101551.
- H+ + Methylglyoxal + NADPH -> Acetol cytosol + NADP+ in the cytosol. Aldose reductase (methylglyoxal) (EC 1.1.1.-), encoded by DNICLGPH_00996 or DNICLGPH_01953 or DNICLGPH_04216 or DNICLGPH_05224 or DNICLGPH_05351. Rhea 27986, 27987; KEGG R02528; MetaNetX MNXR95788.
- H2O + Methylglyoxal -> H+ + D-Lactate in the cytosol. Glyoxalase III (EC 4.2.1.130), encoded by DNICLGPH_02271. Rhea 27754, 27755; KEGG R09796; MetaNetX MNXR100354.
- H+ + Methylglyoxal + NADH -> D-Lactaldehyde + NAD+ in the cytosol. D-Lactaldehyde:NAD+ 1-oxidoreductase (EC 1.1.1.78, 1.1.1.79), encoded by DNICLGPH_03605. Rhea 24528, 24529; KEGG R02527; MetaNetX MNXR101008.
- Reduced glutathione + Methylglyoxal -> (R)-S-Lactoylglutathione in the cytosol. Lactoylglutathione lyase (EC 4.4.1.5), encoded by DNICLGPH_01760 or DNICLGPH_03092 or DNICLGPH_05072. Rhea 19069, 19070; KEGG R02530; MetaNetX MNXR100355.
- H2O + (R)-S-Lactoylglutathione -> Reduced glutathione + H+ + D-Lactate in the cytosol. Hydroxyacylglutathione hydrolase (EC 3.1.2.6), encoded by DNICLGPH_01041 or DNICLGPH_01760. Rhea 25245, 25246; KEGG R01736; MetaNetX MNXR100353.

Genes: DNICLGPH_00996, DNICLGPH_01953, DNICLGPH_04216, DNICLGPH_05224, DNICLGPH_05351, DNICLGPH_01041, DNICLGPH_01760, DNICLGPH_02271, DNICLGPH_03605, DNICLGPH_03092, DNICLGPH_05072, DNICLGPH_00105, DNICLGPH_02486

Subsystem: Methylglyoxal Metabolism